One subsystem of Lactobacillus fructivorans KCTC 3543 = DSM 20203 (Tjmoutinho/Lactobacillus), a genome-scale metabolic model of Fructilactobacillus fructivorans: 25 reactions and 3 genes.
The model file names no subsystems; reactions are grouped by the subsystem or pathway that their identifiers have in BiGG, VMH, KEGG or MetaCyc, so a group may be only a fragment of its pathway.

1. precorrin-8X methylmutase, EC 5.4.1.2, 5.4.99.60
   2 H+ + Cobalt-precorrin 8 <=> Cobyrinate  (cytosol)
   Genes: 941770_._4_._peg_._659

2. cobyrinate:L-glutamine amido-ligase (ADP-forming), EC 6.3.5.11
   2 H2O + 2 ATP + 2 L-Glutamine + Cobyrinate <=> 2 ADP + 2 Phosphate + 2 L-Glutamate + 2 H+ + Cob(II)yrinate diamide  (cytosol)
   Genes: 941770_._4_._peg_._74

3. L-Glutamate:tRNA(Glu) ligase (AMP-forming), EC 6.1.1.17, 6.1.1.24
   ATP + L-Glutamate + tRNA-Glu => PPi + AMP + H+ + L-Glutamyl-tRNA-Glu  (cytosol)
   Genes: 941770_._4_._peg_._1037

4. adenosylcobyric acid synthase (glutamine-hydrolysing), EC 6.3.5.10
   4 ADP + 4 Phosphate + 4 L-Glutamate + 4 H+ + Adenosylcobyric acid => 4 H2O + 4 ATP + 4 L-Glutamine + Adenosyl cobyrinate diamide  (cytosol)

5. ATP:cob(I)yrinic acid-a,c-diamide Cobeta-adenosyltransferase, EC 2.5.1.17
   Triphosphate + Adenosyl cobyrinate diamide => ATP + H+ + Cob(I)yrinate diamide  (cytosol)

6. Precorrin 8X 11,12-methylmutase, EC 5.4.1.2, 5.4.99.61
   3 H+ + Precorrin 8 <=> Hydrogenobyrinate  (cytosol)
   Genes: 941770_._4_._peg_._659

7. Nicotinate-nucleotide:dimethylbenzimidazole phospho-D-ribosyltransferase, EC 2.4.2.21
   Nicotinate ribonucleotide + Dimethylbenzimidazole => H+ + Niacin + alpha-Ribazole 5'-phosphate  (cytosol)

8. alpha-ribazole 5-phosphate phosphatase, EC 3.1.3.73
   H2O + alpha-Ribazole 5'-phosphate => Phosphate + alpha-Ribazole  (cytosol)

9. Adenosylcobalamin 5'-phosphate synthase, EC 2.7.8.26
   alpha-Ribazole + Adenosylcobinamide-GDP => H+ + GMP + Calomide  (cytosol)

10. protoheme ferro-lyase (protoporphyrin-forming), EC 4.99.1.1
   Heme + 2 H+ => Protoporphyrin + Fe2+  (cytosol)

11. Protoporphyrinogen-IX:oxygen oxidoreductase, EC 1.3.3.4
   6 H2O + 2 Protoporphyrin => 3 O2 + 2 ProtoporphyrinogenIX  (cytosol)

12. Coproporphyrinogen:oxygen oxidoreductase(decarboxylating), EC 1.3.3.3
   2 H2O + 2 CO2 + ProtoporphyrinogenIX => O2 + 2 H+ + CoproporphyrinogenIII  (cytosol)

13. Uroporphyrinogen-III carboxy-lyase, EC 4.1.1.37
   4 CO2 + CoproporphyrinogenIII => 4 H+ + UroporphyrinogenIII  (cytosol)

14. S-Adenosyl-L-methionine:uroporphyrin-III C-methyltransferase, EC 2.1.1.107
   2 S-Adenosyl-L-methionine + UroporphyrinogenIII => 2 S-Adenosyl-homocysteine + H+ + Precorrin 2  (cytosol)

15. precorrin-3B C17-methyltransferase, EC 2.1.1.131
   S-Adenosyl-homocysteine + Cobalt-precorrin 4 => S-Adenosyl-L-methionine + Cobalt-precorrin 3  (cytosol)

16. cobalt-precorrin-4 methyltransferase, EC 2.1.1.133
   S-Adenosyl-homocysteine + H+ + Cobalt-precorrin 5 => S-Adenosyl-L-methionine + Cobalt-precorrin 4  (cytosol)

17. S-Adenosyl-L-methionine:uroporphyrin-III C-methyltransferase, EC 1.3.1.76
   NAD + Precorrin 2 => NADH + 2 H+ + Sirohydrochlorin  (cytosol)

18. S-Adenosyl-L-methionine:uroporphyrin-III C-methyltransferase, EC 4.99.1.4
   Sirohydrochlorin + Fe2+ => 2 H+ + Siroheme  (cytosol)

19. precorrin-6A reductase, EC 1.3.1.54
   NADP + Cobalt-precorrin 6B => NADPH + H+ + Cobalt-precorrin 6  (cytosol)

20. sirohydrochlorin cobalt-lyase, EC 4.99.1.3
   2 H+ + Cobalt-precorrin 2 => Co2+ + Sirohydrochlorin  (cytosol)

21. Fe(II):oxygen oxidoreductase, EC 1.16.3.1
   2 H2O + 4 fe3 => O2 + 4 H+ + 4 Fe2+  (cytosol)

22. ATP:cobinamide Cobeta-adenosyltransferase, EC 2.5.1.17
   ATP + H+ + Cobinamide => Triphosphate + Adenosyl cobinamide  (cytosol)

23. rxn04413, EC 2.7.1.156
   GTP + Adenosyl cobinamide => GDP + H+ + Adenosyl cobinamide phosphate  (cytosol)

24. Adenosyl cobinamide phosphate guanyltransferase, EC 2.7.7.62
   GTP + Adenosyl cobinamide phosphate => PPi + H+ + Adenosylcobinamide-GDP  (cytosol)

25. adenosylcobyric acid:(R)-1-aminopropan-2-ol ligase (ADP-forming), EC 6.3.1.10
   ADP + Phosphate + H+ + Adenosyl cobinamide => ATP + 1-Aminopropan-2-ol + Adenosylcobyric acid  (cytosol)

Subsystem: Porphyrin and chlorophyll metabolism